# De Novo Triacylglycerol Biosynthesis TG(i-20:0/13:0/12:0) (PW149188)

Organism: Mus musculus
Category: Metabolic
Propagated by homology from PW040800

## Description
A triglyceride (TG, triacylglycerol, TAG, or triacylglyceride) is an ester derived from glycerol and three fatty acids. Triglycerides are the main constituents of body fat in humans and other animals, as well as vegetable fat. They are also present in the blood to enable the bidirectional transference of adipose fat and blood glucose from the liver, and are a major component of human skin oils. (Wikipedia) De novo biosynthesis of triglycerides is also known as the phosphatidic acid pathway, and it is mainly associated with the liver and adipose tissue. All membrane-localized enzymes are coloured dark green in the image. First, dihydroxyacetone phosphate (or glycerone phosphate) from glycolysis is used by the cytosolic enzyme glycerol-3-phosphate dehydrogenase [NAD(+)] to synthesize sn-glycerol 3-phosphate. Second, the mitochondrial outer membrane enzyme glycerol-3-phosphate acyltransferase esterifies an acyl-group to the sn-1 position of sn-glycerol 3-phosphate to form 1-acyl-sn-glycerol 3-phosphate (lysophosphatidic acid or LPA). The next three steps are localized to the endoplasmic reticulum membrane. The enzyme 1-acyl-sn-glycerol-3-phosphate acyltransferase converts LPA into phosphatidic acid (1,2-diacyl-sn-glycerol 3-phosphate) by esterifying an acyl-group to the sn-2 position of the glycerol backbone. Next, magnesium-dependent phosphatidate phosphatase catalyzes the conversion of phosphatidic acid into diacylglycerol. Last, the enzyme diacylglycerol O-acyltransferase synthesizes triacylglycerol from diacylglycerol and a fatty acyl-CoA.

## Proteins
Glycerol-3-phosphate dehydrogenase [NAD(+)], cytoplasmic (Gpd1, P13707)

## Metabolites
Coenzyme A; DG(i-20:0/13:0/0:0); Dihydroxyacetone phosphate; Glycerol 3-phosphate; Hydrogen Ion; Isoeicosanoyl-CoA; Lauroyl-CoA; LysoPA(i-20:0/0:0); NAD; NADH; PA(i-20:0/13:0); Phosphate; TG(i-20:0/13:0/12:0); Tridecanoyl-CoA; Water

## Reactions among these elements
1. Dihydroxyacetone phosphate + NADH => Glycerol 3-phosphate + NAD; catalyst: Glycerol-3-phosphate dehydrogenase [NAD(+)], cytoplasmic (Gpd1)
2. Isoeicosanoyl-CoA + Glycerol 3-phosphate => Coenzyme A + LysoPA(i-20:0/0:0); catalyst: Glycerol-3-phosphate acyltransferase (Gpam)
3. LysoPA(i-20:0/0:0) + Tridecanoyl-CoA => Coenzyme A + PA(i-20:0/13:0); catalyst: 1-Acyl-sn-glycerol-3-phosphate acyltransferase (Agpat2)
4. PA(i-20:0/13:0) + Water => DG(i-20:0/13:0/0:0) + Phosphate; catalyst: Phosphatidate phosphatase (Lpin1)
5. DG(i-20:0/13:0/0:0) + Lauroyl-CoA => TG(i-20:0/13:0/12:0) + Coenzyme A; catalyst: Diacylglycerol O-acyltransferase